Biosynthesis of amino acids - Desulfitobacterium dichloroeliminans
KEGG pathway ddl01230
Organism: Desulfitobacterium dichloroeliminans (Prokaryotes > Bacteria > Clostridia > Desulfitobacterium)
Projected from a reference pathway through KEGG orthologs, so not all of it need apply to this organism.
Class: Pathway map

This map presents a modular architecture of the biosynthesis pathways of twenty amino acids, which may be viewed as consisting of the core part and its extensions. The core part is the KEGG module for conversion of three-carbon compounds from glyceraldehyde-3P to pyruvate, together with the pathways around serine and glycine. This KEGG module is the most conserved one in the KEGG MODULE database and is found in almost all the completely sequenced genomes. The extensions are the pathways containing the reaction modules RM001, RM033, RM032, and RM002 for biosynthesis of branched-chain amino acids (left) and basic amino acids (bottom), and the pathways for biosynthesis of histidine and aromatic amino acids (top right). It is interesting to note that the so-called essential amino acids that cannot be synthesized in human and other organisms generally appear in these extensions. Furthermore, the bottom extension of basic amino acids appears to be most divergent containing multiple pathways for lysine biosynthesis and multiple gene sets for arginine biosynthesis.

Valine/isoleucine biosynthesis, pyruvate => valine / 2-oxobutanoate => isoleucine (module M00019, complete in this genome)
Step 1: Pyruvate => (S)-2-Acetolactate. (S)-2-Acetolactate + CO2 <=> 2 Pyruvate (R00226, EC 2.2.1.6). Catalysed by acetolactate synthase I/II/III large subunit: Desdi_0939, Desdi_1614, Desdi_2518; acetolactate synthase I/III small subunit: Desdi_1615, Desdi_2517.
Step 2: (S)-2-Acetolactate <=> 3-Hydroxy-3-methyl-2-oxobutanoic acid (R05071, EC 1.1.1.86). Catalysed by ketol-acid reductoisomerase: Desdi_1616.
Step 3: 3-Hydroxy-3-methyl-2-oxobutanoic acid => (R)-2,3-Dihydroxy-3-methylbutanoate. (R)-2,3-Dihydroxy-3-methylbutanoate + NADP+ <=> 3-Hydroxy-3-methyl-2-oxobutanoic acid + NADPH + H+ (R04440, EC 1.1.1.86). Catalysed by ketol-acid reductoisomerase: Desdi_1616.
Alternative to steps 2-3: (S)-2-Acetolactate => (R)-2,3-Dihydroxy-3-methylbutanoate. (R)-2,3-Dihydroxy-3-methylbutanoate + NADP+ <=> (S)-2-Acetolactate + NADPH + H+ (R04439, EC 1.1.1.86). Catalysed by ketol-acid reductoisomerase: Desdi_1616.
Step 4: (R)-2,3-Dihydroxy-3-methylbutanoate => 3-Methyl-2-oxobutanoic acid. (R)-2,3-Dihydroxy-3-methylbutanoate <=> 3-Methyl-2-oxobutanoic acid + H2O (R04441, EC 4.2.1.9). Catalysed by dihydroxy-acid dehydratase: Desdi_0793, Desdi_1613.
Step 5: 3-Methyl-2-oxobutanoic acid <=> L-Valine. L-Valine + 2-Oxoglutarate <=> 3-Methyl-2-oxobutanoic acid + L-Glutamate (R01214, EC 2.6.1.42). Catalysed by branched-chain amino acid aminotransferase: Desdi_1612.
Step 6: New starting compound: 2-Oxobutanoate => (S)-2-Aceto-2-hydroxybutanoate. Pyruvate + 2-Oxobutanoate <=> (S)-2-Aceto-2-hydroxybutanoate + CO2 (R08648, EC 2.2.1.6). Catalysed by acetolactate synthase I/II/III large subunit: Desdi_0939, Desdi_1614, Desdi_2518; acetolactate synthase I/III small subunit: Desdi_1615, Desdi_2517.
Step 7: (S)-2-Aceto-2-hydroxybutanoate <=> (R)-3-Hydroxy-3-methyl-2-oxopentanoate (R05069, EC 1.1.1.86). Catalysed by ketol-acid reductoisomerase: Desdi_1616.
Step 8: (R)-3-Hydroxy-3-methyl-2-oxopentanoate => (R)-2,3-Dihydroxy-3-methylpentanoate. (R)-2,3-Dihydroxy-3-methylpentanoate + NADP+ <=> (R)-3-Hydroxy-3-methyl-2-oxopentanoate + NADPH + H+ (R05068, EC 1.1.1.86). Catalysed by ketol-acid reductoisomerase: Desdi_1616.
Step 9: (R)-2,3-Dihydroxy-3-methylpentanoate => (S)-3-Methyl-2-oxopentanoic acid. (R)-2,3-Dihydroxy-3-methylpentanoate <=> (S)-3-Methyl-2-oxopentanoic acid + H2O (R05070, EC 4.2.1.9). Catalysed by dihydroxy-acid dehydratase: Desdi_0793, Desdi_1613.
Step 10: (S)-3-Methyl-2-oxopentanoic acid <=> L-Isoleucine. L-Isoleucine + 2-Oxoglutarate <=> (S)-3-Methyl-2-oxopentanoic acid + L-Glutamate (R02199, EC 2.6.1.42). Catalysed by branched-chain amino acid aminotransferase: Desdi_1612.

Lysine biosynthesis, DAP aminotransferase pathway, aspartate => lysine (module M00527, complete in this genome)
Step 1: L-Aspartate => 4-Phospho-L-aspartate. ATP + L-Aspartate <=> ADP + 4-Phospho-L-aspartate (R00480, EC 2.7.2.4). Catalysed by aspartate kinase: Desdi_2246, Desdi_2562.
Step 2: 4-Phospho-L-aspartate => L-Aspartate 4-semialdehyde. L-Aspartate 4-semialdehyde + Orthophosphate + NADP+ <=> 4-Phospho-L-aspartate + NADPH + H+ (R02291, EC 1.2.1.11). Catalysed by aspartate-semialdehyde dehydrogenase: Desdi_2563.
Step 3: L-Aspartate 4-semialdehyde => (2S,4S)-4-Hydroxy-2,3,4,5-tetrahydrodipicolinate. L-Aspartate 4-semialdehyde + Pyruvate <=> (2S,4S)-4-Hydroxy-2,3,4,5-tetrahydrodipicolinate + H2O (R10147, EC 4.3.3.7). Catalysed by 4-hydroxy-tetrahydrodipicolinate synthase: Desdi_2561.
Step 4: (2S,4S)-4-Hydroxy-2,3,4,5-tetrahydrodipicolinate => 2,3,4,5-Tetrahydrodipicolinate. 2,3,4,5-Tetrahydrodipicolinate + NAD+ + H2O <=> (2S,4S)-4-Hydroxy-2,3,4,5-tetrahydrodipicolinate + NADH + H+ (R04198, EC 1.17.1.8). Catalysed by 4-hydroxy-tetrahydrodipicolinate reductase: Desdi_2566. Alternatively: 2,3,4,5-Tetrahydrodipicolinate + NADP+ + H2O <=> (2S,4S)-4-Hydroxy-2,3,4,5-tetrahydrodipicolinate + NADPH + H+ (R04199, EC 1.17.1.8). Catalysed by 4-hydroxy-tetrahydrodipicolinate reductase: Desdi_2566.
Step 5: 2,3,4,5-Tetrahydrodipicolinate => LL-2,6-Diaminoheptanedioate. LL-2,6-Diaminoheptanedioate + 2-Oxoglutarate <=> 2,3,4,5-Tetrahydrodipicolinate + L-Glutamate + H2O (R07613, EC 2.6.1.83). Catalysed by LL-diaminopimelate aminotransferase: Desdi_2167, Desdi_3300.
Step 6: LL-2,6-Diaminoheptanedioate <=> meso-2,6-Diaminoheptanedioate (R02735, EC 5.1.1.7). Catalysed by diaminopimelate epimerase: Desdi_2755.
Step 7: meso-2,6-Diaminoheptanedioate => L-Lysine. meso-2,6-Diaminoheptanedioate <=> L-Lysine + CO2 (R00451, EC 4.1.1.20). Catalysed by diaminopimelate decarboxylase: Desdi_3477.

Histidine biosynthesis, PRPP => histidine (module M00026, complete in this genome)
Step 1: 5-Phospho-alpha-D-ribose 1-diphosphate => 1-(5-Phospho-D-ribosyl)-ATP. 1-(5-Phospho-D-ribosyl)-ATP + Diphosphate <=> ATP + 5-Phospho-alpha-D-ribose 1-diphosphate (R01071, EC 2.4.2.17). Catalysed by ATP phosphoribosyltransferase: Desdi_1234; ATP phosphoribosyltransferase regulatory subunit: Desdi_1233.
Step 2: 1-(5-Phospho-D-ribosyl)-ATP => Phosphoribosyl-AMP. 1-(5-Phospho-D-ribosyl)-ATP + H2O <=> Phosphoribosyl-AMP + Diphosphate (R04035, EC 3.6.1.31). Catalysed by phosphoribosyl-AMP cyclohydrolase / phosphoribosyl-ATP pyrophosphohydrolase: Desdi_1241.
Step 3: Phosphoribosyl-AMP => 5-(5-Phospho-D-ribosylaminoformimino)-1-(5-phosphoribosyl)-imidazole-4-carboxamide. Phosphoribosyl-AMP + H2O <=> 5-(5-Phospho-D-ribosylaminoformimino)-1-(5-phosphoribosyl)-imidazole-4-carboxamide (R04037, EC 3.5.4.19). Catalysed by phosphoribosyl-AMP cyclohydrolase / phosphoribosyl-ATP pyrophosphohydrolase: Desdi_1241.
Step 4: 5-(5-Phospho-D-ribosylaminoformimino)-1-(5-phosphoribosyl)-imidazole-4-carboxamide <=> N-(5'-Phospho-D-1'-ribulosylformimino)-5-amino-1-(5''-phospho-D-ribosyl)-4-imidazolecarboxamide (R04640, EC 5.3.1.16). Catalysed by phosphoribosylformimino-5-aminoimidazole carboxamide ribotide isomerase: Desdi_1239.
Step 5: N-(5'-Phospho-D-1'-ribulosylformimino)-5-amino-1-(5''-phospho-D-ribosyl)-4-imidazolecarboxamide => D-erythro-1-(Imidazol-4-yl)glycerol 3-phosphate. N-(5'-Phospho-D-1'-ribulosylformimino)-5-amino-1-(5''-phospho-D-ribosyl)-4-imidazolecarboxamide + L-Glutamine <=> D-erythro-1-(Imidazol-4-yl)glycerol 3-phosphate + 1-(5'-Phosphoribosyl)-5-amino-4-imidazolecarboxamide + L-Glutamate (R04558, EC 4.3.2.10). Catalysed by imidazole glycerol-phosphate synthase subunit HisF: Desdi_1240; imidazole glycerol-phosphate synthase subunit HisH: Desdi_1238.
Step 6: D-erythro-1-(Imidazol-4-yl)glycerol 3-phosphate => 3-(Imidazol-4-yl)-2-oxopropyl phosphate. D-erythro-1-(Imidazol-4-yl)glycerol 3-phosphate <=> 3-(Imidazol-4-yl)-2-oxopropyl phosphate + H2O (R03457, EC 4.2.1.19). Catalysed by imidazoleglycerol-phosphate dehydratase: Desdi_1237.
Step 7: 3-(Imidazol-4-yl)-2-oxopropyl phosphate => L-Histidinol phosphate. L-Histidinol phosphate + 2-Oxoglutarate <=> 3-(Imidazol-4-yl)-2-oxopropyl phosphate + L-Glutamate (R03243, EC 2.6.1.9). Catalysed by histidinol-phosphate aminotransferase: Desdi_1236.
Step 8: L-Histidinol phosphate => L-Histidinol. L-Histidinol phosphate + H2O <=> L-Histidinol + Orthophosphate (R03013, EC 3.1.3.15). Catalysed by histidinol-phosphatase (PHP family): Desdi_2826.
Step 9: L-Histidinol => L-Histidinal. L-Histidinol + NAD+ <=> L-Histidinal + NADH + H+ (R03012, EC 1.1.1.23). Catalysed by histidinol dehydrogenase: Desdi_1235.
Step 10: L-Histidinal => L-Histidine. L-Histidinal + H2O + NAD+ <=> L-Histidine + NADH + H+ (R01163, EC 1.1.1.23). Catalysed by histidinol dehydrogenase: Desdi_1235.

Glycolysis, core module involving three-carbon compounds (module M00002, complete in this genome)
Step 1: Glycerone phosphate <=> D-Glyceraldehyde 3-phosphate. D-Glyceraldehyde 3-phosphate <=> Glycerone phosphate (R01015, EC 5.3.1.1). Catalysed by triosephosphate isomerase (TIM): Desdi_3369.
Step 2: D-Glyceraldehyde 3-phosphate <=> 3-Phospho-D-glyceroyl phosphate. D-Glyceraldehyde 3-phosphate + Orthophosphate + NAD+ <=> 3-Phospho-D-glyceroyl phosphate + NADH + H+ (R01061, EC 1.2.1.12). Catalysed by glyceraldehyde 3-phosphate dehydrogenase (phosphorylating): Desdi_1885, Desdi_1905.
Step 3: 3-Phospho-D-glyceroyl phosphate <=> 3-Phospho-D-glycerate. ATP + 3-Phospho-D-glycerate <=> ADP + 3-Phospho-D-glyceroyl phosphate (R01512, EC 2.7.2.3). Catalysed by phosphoglycerate kinase: Desdi_3370.
Step 4: 3-Phospho-D-glycerate <=> 2-Phospho-D-glycerate. 2-Phospho-D-glycerate <=> 3-Phospho-D-glycerate (R01518, EC 5.4.2.12). Catalysed by 2,3-bisphosphoglycerate-independent phosphoglycerate mutase: Desdi_0182, Desdi_3368.
Step 5: 2-Phospho-D-glycerate <=> Phosphoenolpyruvate. 2-Phospho-D-glycerate <=> Phosphoenolpyruvate + H2O (R00658, EC 4.2.1.11). Catalysed by enolase 1/2/3: Desdi_3367.
Step 6: Phosphoenolpyruvate => Pyruvate. ATP + Pyruvate <=> ADP + Phosphoenolpyruvate (R00200, EC 2.7.1.40). Catalysed by pyruvate kinase: Desdi_1884.

Threonine biosynthesis, aspartate => homoserine => threonine (module M00018, complete in this genome)
Step 1: L-Aspartate => 4-Phospho-L-aspartate. Reaction R00480 (Desdi_2246, Desdi_2562), as in step 1 of module M00527.
Step 2: 4-Phospho-L-aspartate => L-Aspartate 4-semialdehyde. Reaction R02291 (Desdi_2563), as in step 2 of module M00527.
Step 3: L-Aspartate 4-semialdehyde => L-Homoserine. L-Homoserine + NAD+ <=> L-Aspartate 4-semialdehyde + NADH + H+ (R01773, EC 1.1.1.3). Catalysed by homoserine dehydrogenase: Desdi_1610. Alternatively: L-Homoserine + NADP+ <=> L-Aspartate 4-semialdehyde + NADPH + H+ (R01775, EC 1.1.1.3). Catalysed by homoserine dehydrogenase: Desdi_1610.
Step 4: L-Homoserine => O-Phospho-L-homoserine. ATP + L-Homoserine <=> ADP + O-Phospho-L-homoserine (R01771, EC 2.7.1.39). Catalysed by homoserine kinase: Desdi_1609.
Step 5: O-Phospho-L-homoserine => L-Threonine. O-Phospho-L-homoserine + H2O <=> L-Threonine + Orthophosphate (R01466, EC 4.2.3.1). Catalysed by threonine synthase: Desdi_2128.

Ornithine biosynthesis, glutamate => ornithine (module M00028, complete in this genome)
Step 1: L-Glutamate => N-Acetyl-L-glutamate. Acetyl-CoA + L-Glutamate <=> CoA + N-Acetyl-L-glutamate (R00259, EC 2.3.1.1). Catalysed by amino-acid N-acetyltransferase: Desdi_2161; glutamate N-acetyltransferase / amino-acid N-acetyltransferase: Desdi_0563.
Step 2: N-Acetyl-L-glutamate => N-Acetyl-L-glutamate 5-phosphate. ATP + N-Acetyl-L-glutamate <=> ADP + N-Acetyl-L-glutamate 5-phosphate (R02649, EC 2.7.2.8). Catalysed by acetylglutamate kinase: Desdi_0564.
Step 3: N-Acetyl-L-glutamate 5-phosphate => N-Acetyl-L-glutamate 5-semialdehyde. N-Acetyl-L-glutamate 5-semialdehyde + Orthophosphate + NADP+ <=> N-Acetyl-L-glutamate 5-phosphate + NADPH + H+ (R03443, EC 1.2.1.38). Catalysed by N-acetyl-gamma-glutamyl-phosphate reductase: Desdi_0562.
Step 4: N-Acetyl-L-glutamate 5-semialdehyde => N-Acetylornithine. N-Acetylornithine + 2-Oxoglutarate <=> N-Acetyl-L-glutamate 5-semialdehyde + L-Glutamate (R02283, EC 2.6.1.11). Catalysed by acetylornithine/N-succinyldiaminopimelate aminotransferase: Desdi_0565.
Step 5: N-Acetylornithine => L-Ornithine. N-Acetylornithine + L-Glutamate <=> L-Ornithine + N-Acetyl-L-glutamate (R02282, EC 2.3.1.35). Catalysed by glutamate N-acetyltransferase / amino-acid N-acetyltransferase: Desdi_0563.

Pentose phosphate pathway, non-oxidative phase, fructose-6P => ribose-5P (module M00007, complete in this genome)
Step 1: D-Fructose 6-phosphate + D-Glyceraldehyde 3-phosphate <=> D-Erythrose 4-phosphate + D-Xylulose 5-phosphate (R01067, EC 2.2.1.1). Catalysed by transketolase: Desdi_3191, Desdi_3192, Desdi_3402, Desdi_3403.
Step 2: D-Erythrose 4-phosphate + D-Fructose 6-phosphate <=> Sedoheptulose 7-phosphate + D-Glyceraldehyde 3-phosphate. Sedoheptulose 7-phosphate + D-Glyceraldehyde 3-phosphate <=> D-Erythrose 4-phosphate + D-Fructose 6-phosphate (R08575, EC 2.2.1.2). Catalysed by transaldolase: Desdi_3461.
Step 3: Sedoheptulose 7-phosphate + D-Glyceraldehyde 3-phosphate <=> D-Ribose 5-phosphate + D-Xylulose 5-phosphate (R01641, EC 2.2.1.1). Catalysed by transketolase: Desdi_3191, Desdi_3192, Desdi_3402, Desdi_3403.
Step 4: D-Xylulose 5-phosphate <=> D-Ribulose 5-phosphate. D-Ribulose 5-phosphate <=> D-Xylulose 5-phosphate (R01529, EC 5.1.3.1). Catalysed by ribulose-phosphate 3-epimerase: Desdi_2728.
Step 5: D-Ribulose 5-phosphate <=> D-Ribose 5-phosphate. D-Ribose 5-phosphate <=> D-Ribulose 5-phosphate (R01056, EC 5.3.1.6). Catalysed by ribose 5-phosphate isomerase B: Desdi_3452.

Serine biosynthesis, glycerate-3P => serine (module M00020, complete in this genome)
Step 1: 3-Phospho-D-glycerate <=> 3-Phosphonooxypyruvate. 3-Phospho-D-glycerate + NAD+ <=> 3-Phosphonooxypyruvate + NADH + H+ (R01513, EC 1.1.1.95). Catalysed by D-3-phosphoglycerate dehydrogenase / 2-oxoglutarate reductase: Desdi_3316.
Step 2: 3-Phosphonooxypyruvate <=> O-Phospho-L-serine. O-Phospho-L-serine + 2-Oxoglutarate <=> 3-Phosphonooxypyruvate + L-Glutamate (R04173, EC 2.6.1.52). Catalysed by phosphoserine aminotransferase: Desdi_3317.
Step 3: O-Phospho-L-serine => L-Serine. O-Phospho-L-serine + H2O <=> L-Serine + Orthophosphate (R00582, EC 3.1.3.3). Catalysed by phosphoserine phosphatase: Desdi_2064.

Citrate cycle, first carbon oxidation, oxaloacetate => 2-oxoglutarate (module M00010, complete in this genome)
Step 1: Oxaloacetate + Acetyl-CoA => Citrate. Citrate + CoA <=> Acetyl-CoA + H2O + Oxaloacetate (R00351, EC 2.3.3.1, 2.3.3.5). Catalysed by citrate synthase: Desdi_0666.
Step 2: Citrate => Isocitrate. Citrate <=> cis-Aconitate + H2O (R01325, EC 4.2.1.3). Catalysed by aconitate hydratase: Desdi_0912. Then: Isocitrate <=> cis-Aconitate + H2O (R01900, EC 4.2.1.3). Catalysed by aconitate hydratase: Desdi_0912. Alternatively: Citrate <=> Isocitrate (R01324, EC 4.2.1.3). Catalysed by aconitate hydratase: Desdi_0912.
Step 3: Isocitrate => 2-Oxoglutarate. Isocitrate + NADP+ <=> Oxalosuccinate + NADPH + H+ (R01899, EC 1.1.1.42). Catalysed by isocitrate dehydrogenase: Desdi_1264. Then: Oxalosuccinate <=> 2-Oxoglutarate + CO2 (R00268, EC 1.1.1.42). Catalysed by isocitrate dehydrogenase: Desdi_1264. Alternatively: Isocitrate + NADP+ <=> 2-Oxoglutarate + CO2 + NADPH + H+ (R00267, EC 1.1.1.42). Catalysed by isocitrate dehydrogenase: Desdi_1264.

Proline biosynthesis, glutamate => proline (module M00015, complete in this genome)
Step 1: L-Glutamate => L-Glutamyl 5-phosphate. ATP + L-Glutamate <=> ADP + L-Glutamyl 5-phosphate (R00239, EC 2.7.2.11). Catalysed by glutamate 5-kinase: Desdi_1626.
Step 2: L-Glutamyl 5-phosphate => L-Glutamate 5-semialdehyde. L-Glutamate 5-semialdehyde + Orthophosphate + NADP+ <=> L-Glutamyl 5-phosphate + NADPH + H+ (R03313, EC 1.2.1.41). Catalysed by glutamate-5-semialdehyde dehydrogenase: Desdi_1627.
Step 3: L-Glutamate 5-semialdehyde => (S)-1-Pyrroline-5-carboxylate. L-Glutamate 5-semialdehyde <=> (S)-1-Pyrroline-5-carboxylate + H2O (R03314). Non-enzymatic.
Step 4: (S)-1-Pyrroline-5-carboxylate => L-Proline. L-Proline + NADP+ <=> (S)-1-Pyrroline-5-carboxylate + NADPH + H+ (R01251, EC 1.5.1.2). Catalysed by pyrroline-5-carboxylate reductase: Desdi_1625.

Arginine biosynthesis, ornithine => arginine (module M00844, complete in this genome)
Step 1: Carbamoyl phosphate + L-Ornithine => L-Citrulline. Carbamoyl phosphate + L-Ornithine <=> Orthophosphate + L-Citrulline (R01398, EC 2.1.3.3). Catalysed by ornithine carbamoyltransferase: Desdi_0580.
Step 2: L-Citrulline + L-Aspartate => N-(L-Arginino)succinate. ATP + L-Citrulline + L-Aspartate <=> AMP + Diphosphate + N-(L-Arginino)succinate (R01954, EC 6.3.4.5). Catalysed by argininosuccinate synthase: Desdi_0581.
Step 3: N-(L-Arginino)succinate => L-Arginine + Fumarate. N-(L-Arginino)succinate <=> Fumarate + L-Arginine (R01086, EC 4.3.2.1). Catalysed by argininosuccinate lyase: Desdi_0582.

Cysteine biosynthesis, serine => cysteine (module M00021, complete in this genome)
Step 1: L-Serine => O-Acetyl-L-serine. L-Serine + Acetyl-CoA <=> O-Acetyl-L-serine + CoA (R00586, EC 2.3.1.30). Catalysed by serine O-acetyltransferase: Desdi_0410, Desdi_3213.
Step 2: O-Acetyl-L-serine + Hydrogen sulfide => L-Cysteine. O-Acetyl-L-serine + Hydrogen sulfide <=> L-Cysteine + Acetate (R00897, EC 2.5.1.47). Catalysed by cysteine synthase: Desdi_0928, Desdi_1096.

Lysine biosynthesis, succinyl-DAP pathway, aspartate => lysine (module M00016, partly present)
Step 1: L-Aspartate => 4-Phospho-L-aspartate. Reaction R00480 (Desdi_2246, Desdi_2562), as in step 1 of module M00527.
Step 2: 4-Phospho-L-aspartate => L-Aspartate 4-semialdehyde. Reaction R02291 (Desdi_2563), as in step 2 of module M00527.
Step 3: L-Aspartate 4-semialdehyde => (2S,4S)-4-Hydroxy-2,3,4,5-tetrahydrodipicolinate. Reaction R10147 (Desdi_2561), as in step 3 of module M00527.
Step 4: (2S,4S)-4-Hydroxy-2,3,4,5-tetrahydrodipicolinate => 2,3,4,5-Tetrahydrodipicolinate. Reaction R04198 (Desdi_2566), as in step 4 of module M00527. Alternatively: Reaction R04199 (Desdi_2566), as in step 4 of module M00527.
Step 5: 2,3,4,5-Tetrahydrodipicolinate => N-Succinyl-2-L-amino-6-oxoheptanedioate. Reaction R04365. No gene is listed for this step.
Step 6: N-Succinyl-2-L-amino-6-oxoheptanedioate => N-Succinyl-LL-2,6-diaminoheptanedioate. N-Succinyl-LL-2,6-diaminoheptanedioate + 2-Oxoglutarate <=> N-Succinyl-2-L-amino-6-oxoheptanedioate + L-Glutamate (R04475, EC 2.6.1.17). Catalysed by acetylornithine/N-succinyldiaminopimelate aminotransferase: Desdi_0565.
Step 7: N-Succinyl-LL-2,6-diaminoheptanedioate => LL-2,6-Diaminoheptanedioate. N-Succinyl-LL-2,6-diaminoheptanedioate + H2O <=> Succinate + LL-2,6-Diaminoheptanedioate (R02734, EC 3.5.1.18). Catalysed by succinyl-diaminopimelate desuccinylase: Desdi_1894.
Step 8: LL-2,6-Diaminoheptanedioate => meso-2,6-Diaminoheptanedioate. Reaction R02735 (Desdi_2755), as in step 6 of module M00527.
Step 9: meso-2,6-Diaminoheptanedioate => L-Lysine. Reaction R00451 (Desdi_3477), as in step 7 of module M00527.

Methionine biosynthesis, aspartate => homoserine => methionine (module M00017, partly present)
Step 1: L-Aspartate => 4-Phospho-L-aspartate. Reaction R00480 (Desdi_2246, Desdi_2562), as in step 1 of module M00527.
Step 2: 4-Phospho-L-aspartate => L-Aspartate 4-semialdehyde. Reaction R02291 (Desdi_2563), as in step 2 of module M00527.
Step 3: L-Aspartate 4-semialdehyde => L-Homoserine. Reaction R01773 (Desdi_1610), as in step 3 of module M00018. Alternatively: Reaction R01775 (Desdi_1610), as in step 3 of module M00018.
Step 4: L-Homoserine => O-Succinyl-L-homoserine. Succinyl-CoA + L-Homoserine <=> CoA + O-Succinyl-L-homoserine (R01777, EC 2.3.1.46). Catalysed by homoserine O-succinyltransferase/O-acetyltransferase: Desdi_3319.
Step 5: O-Succinyl-L-homoserine => L-Cystathionine. Reaction R03260. No gene is listed for this step.
Step 6: From the product of step 3: L-Homoserine => O-Phospho-L-homoserine. Reaction R01771 (Desdi_1609), as in step 4 of module M00018.
Step 7: O-Phospho-L-homoserine => L-Cystathionine. Reaction R13363. No gene is listed for this step.
Step 8: L-Cystathionine => L-Homocysteine. Reaction R01286. No gene is listed for this step.
Step 9: L-Homocysteine => L-Methionine. 5-Methyltetrahydrofolate + L-Homocysteine <=> Tetrahydrofolate + L-Methionine (R00946, EC 2.1.1.13). Catalysed by 5-methyltetrahydrofolate--homocysteine methyltransferase: Desdi_0377.

Shikimate pathway, phosphoenolpyruvate + erythrose-4P => chorismate (module M00022, partly present)
Step 1: Phosphoenolpyruvate + D-Erythrose 4-phosphate => 2-Dehydro-3-deoxy-D-arabino-heptonate 7-phosphate. Phosphoenolpyruvate + D-Erythrose 4-phosphate + H2O <=> 2-Dehydro-3-deoxy-D-arabino-heptonate 7-phosphate + Orthophosphate (R01826, EC 2.5.1.54). Catalysed by 3-deoxy-7-phosphoheptulonate synthase: Desdi_1631; 3-deoxy-7-phosphoheptulonate synthase: Desdi_2348.
Step 2: 2-Dehydro-3-deoxy-D-arabino-heptonate 7-phosphate => 3-Dehydroquinate. 2-Dehydro-3-deoxy-D-arabino-heptonate 7-phosphate <=> 3-Dehydroquinate + Orthophosphate (R03083, EC 4.2.3.4). Catalysed by 3-dehydroquinate synthase: Desdi_2456.
Step 3: 3-Dehydroquinate => 3-Dehydroshikimate. 3-Dehydroquinate <=> 3-Dehydroshikimate + H2O (R03084, EC 4.2.1.10). Catalysed by 3-dehydroquinate dehydratase II: Desdi_2444.
Step 4: 3-Dehydroshikimate => Shikimate. Reaction R02413. No gene is listed for this step.
Step 5: Shikimate => Shikimate 3-phosphate. ATP + Shikimate <=> ADP + Shikimate 3-phosphate (R02412, EC 2.7.1.71). Catalysed by shikimate kinase: Desdi_2457.
Step 6: Shikimate 3-phosphate => 5-O-(1-Carboxyvinyl)-3-phosphoshikimate. Phosphoenolpyruvate + Shikimate 3-phosphate <=> Orthophosphate + 5-O-(1-Carboxyvinyl)-3-phosphoshikimate (R03460, EC 2.5.1.19). Catalysed by 3-phosphoshikimate 1-carboxyvinyltransferase: Desdi_2346.
Step 7: 5-O-(1-Carboxyvinyl)-3-phosphoshikimate => Chorismate. 5-O-(1-Carboxyvinyl)-3-phosphoshikimate <=> Chorismate + Orthophosphate (R01714, EC 4.2.3.5). Catalysed by chorismate synthase: Desdi_2458.

Phenylalanine biosynthesis, chorismate => phenylpyruvate => phenylalanine (module M00024, partly present)
Step 1: Chorismate <=> Prephenate (R01715, EC 5.4.99.5). Catalysed by chorismate mutase: Desdi_2349; chorismate mutase: Desdi_2332.
Step 2: Prephenate => Phenylpyruvate. Prephenate <=> Phenylpyruvate + H2O + CO2 (R01373, EC 4.2.1.51). Catalysed by prephenate dehydratase: Desdi_2127.
Step 3: Phenylpyruvate => L-Phenylalanine. L-Phenylalanine + 2-Oxoglutarate <=> Phenylpyruvate + L-Glutamate (R00694, EC 2.6.1.1, 2.6.1.9). Catalysed by histidinol-phosphate aminotransferase: Desdi_1236; aspartate aminotransferase: Desdi_1565.

Tyrosine biosynthesis, chorismate => HPP => tyrosine (module M00025, partly present)
Step 1: Chorismate => Prephenate. Reaction R01715 (Desdi_2349, Desdi_2332), as in step 1 of module M00024.
Step 2: Prephenate => 3-(4-Hydroxyphenyl)pyruvate. Prephenate + NAD+ <=> 3-(4-Hydroxyphenyl)pyruvate + CO2 + NADH + H+ (R01728, EC 1.3.1.12). Catalysed by prephenate dehydrogenase: Desdi_2347.
Step 3: 3-(4-Hydroxyphenyl)pyruvate => L-Tyrosine. L-Tyrosine + 2-Oxoglutarate <=> 3-(4-Hydroxyphenyl)pyruvate + L-Glutamate (R00734, EC 2.6.1.1, 2.6.1.9). Catalysed by histidinol-phosphate aminotransferase: Desdi_1236; aspartate aminotransferase: Desdi_1565.

Isoleucine biosynthesis, pyruvate => 2-oxobutanoate (module M00535, partly present)
Step 1: Pyruvate => (R)-2-Methylmalate. Reaction R07399. No gene is listed for this step.
Step 2: (R)-2-Methylmalate => 2-Methylmaleate. (R)-2-Methylmalate <=> 2-Methylmaleate + H2O (R03896, EC 4.2.1.35). Catalysed by 3-isopropylmalate/(R)-2-methylmalate dehydratase large subunit: Desdi_1617, Desdi_1807; 3-isopropylmalate/(R)-2-methylmalate dehydratase small subunit: Desdi_1618.
Step 3: 2-Methylmaleate => D-erythro-3-Methylmalate. 2-Methylmaleate + H2O <=> D-erythro-3-Methylmalate (R03898, EC 4.2.1.35). Catalysed by 3-isopropylmalate/(R)-2-methylmalate dehydratase large subunit: Desdi_1617, Desdi_1807; 3-isopropylmalate/(R)-2-methylmalate dehydratase small subunit: Desdi_1618.
Step 4: D-erythro-3-Methylmalate => 2-Oxobutanoate. 2-Oxobutanoate + CO2 + NADH + H+ <=> D-erythro-3-Methylmalate + NAD+ (R00994, EC 1.1.1.85). Catalysed by 3-isopropylmalate dehydrogenase: Desdi_1619.

Formaldehyde assimilation, ribulose monophosphate pathway (module M00345, partly present)
Step 1: D-Ribulose 5-phosphate + Formaldehyde <=> D-arabino-Hex-3-ulose 6-phosphate. Reaction R05338. No gene is listed for this step.
Step 2: D-arabino-Hex-3-ulose 6-phosphate <=> D-Fructose 6-phosphate. Reaction R05339. No gene is listed for this step.
Step 3: D-Fructose 6-phosphate <=> D-Fructose 1,6-bisphosphate. ATP + D-Fructose 6-phosphate <=> ADP + D-Fructose 1,6-bisphosphate (R00756, EC 2.7.1.11). Catalysed by 6-phosphofructokinase 1: Desdi_2071; ATP-dependent phosphofructokinase / diphosphate-dependent phosphofructokinase: Desdi_1637.
Step 4: D-Fructose 1,6-bisphosphate <=> D-Glyceraldehyde 3-phosphate. D-Fructose 1,6-bisphosphate <=> Glycerone phosphate + D-Glyceraldehyde 3-phosphate (R01068, EC 4.1.2.13). Catalysed by fructose-bisphosphate aldolase, class II: Desdi_3462; fructose-bisphosphate aldolase / 2-amino-3,7-dideoxy-D-threo-hept-6-ulosonate synthase: Desdi_3051.

Further reactions
L-2-Amino-6-oxoheptanedioate => meso-2,6-Diaminoheptanedioate. meso-2,6-Diaminoheptanedioate + NADP+ + H2O <=> L-2-Amino-6-oxoheptanedioate + Ammonia + NADPH + H+ (R02755, EC 1.4.1.16). Catalysed by diaminopimelate dehydrogenase: Desdi_0152.
L-Threonine => 2-Oxobutanoate. L-Threonine <=> 2-Oxobutanoate + Ammonia (R00996, EC 4.3.1.19). Catalysed by threonine dehydratase: Desdi_0822, Desdi_0856.
L-Methionine => S-Adenosyl-L-methionine. Orthophosphate + Diphosphate + S-Adenosyl-L-methionine <=> ATP + L-Methionine + H2O (R00177, EC 2.5.1.6). Catalysed by S-adenosylmethionine synthetase: Desdi_2745.
Indoleglycerol phosphate => L-Tryptophan. L-Serine + Indoleglycerol phosphate <=> L-Tryptophan + D-Glyceraldehyde 3-phosphate + H2O (R02722, EC 4.2.1.20). Catalysed by tryptophan synthase beta chain: Desdi_0300.
L-Arogenate => L-Phenylalanine. L-Arogenate <=> L-Phenylalanine + H2O + CO2 (R00691, EC 4.2.1.51). Catalysed by prephenate dehydratase: Desdi_2127.
D-Ribose 5-phosphate => 5-Phospho-alpha-D-ribose 1-diphosphate. ATP + D-Ribose 5-phosphate <=> AMP + 5-Phospho-alpha-D-ribose 1-diphosphate (R01049, EC 2.7.6.1). Catalysed by ribose-phosphate pyrophosphokinase: Desdi_0056.
3-Methyl-2-oxobutanoic acid => alpha-Isopropylmalate. alpha-Isopropylmalate + CoA <=> Acetyl-CoA + 3-Methyl-2-oxobutanoic acid + H2O (R01213, EC 2.3.3.13). Catalysed by 2-isopropylmalate synthase: Desdi_0828.
alpha-Isopropylmalate => (2R,3S)-3-Isopropylmalate. (2R,3S)-3-Isopropylmalate <=> alpha-Isopropylmalate (R10170, EC 4.2.1.33). Catalysed by 3-isopropylmalate/(R)-2-methylmalate dehydratase large subunit: Desdi_1617, Desdi_1807; 3-isopropylmalate/(R)-2-methylmalate dehydratase small subunit: Desdi_1618.
(2R,3S)-3-Isopropylmalate => 4-Methyl-2-oxopentanoate. (2R,3S)-3-Isopropylmalate + NAD+ <=> 4-Methyl-2-oxopentanoate + CO2 + NADH + H+ (R10052, EC 1.1.1.85). Catalysed by 3-isopropylmalate dehydrogenase: Desdi_1619.
L-Aspartate <=> Oxaloacetate. L-Aspartate + 2-Oxoglutarate <=> Oxaloacetate + L-Glutamate (R00355, EC 2.6.1.1). Catalysed by aspartate aminotransferase: Desdi_1565.
L-Aspartate => L-Asparagine. ATP + L-Aspartate + L-Glutamine + H2O <=> AMP + Diphosphate + L-Asparagine + L-Glutamate (R00578, EC 6.3.5.4). Catalysed by asparagine synthase (glutamine-hydrolysing): Desdi_0805.
L-Glutamate => L-Glutamine. ATP + L-Glutamate + Ammonia <=> ADP + Orthophosphate + L-Glutamine (R00253, EC 6.3.1.2). Catalysed by glutamine synthetase: Desdi_0681, Desdi_0806, Desdi_1048.
L-Glutamine => L-Glutamate. 2 L-Glutamate + NADP+ <=> L-Glutamine + 2-Oxoglutarate + NADPH + H+ (R00114, EC 1.4.1.13). Catalysed by glutamate synthase (NADPH) large chain: Desdi_0684; glutamate synthase (NADPH) small chain: Desdi_0685, Desdi_2425, Desdi_3301.
L-Threonine <=> Glycine. L-Threonine <=> Glycine + Acetaldehyde (R00751, EC 4.1.2.48). Catalysed by threonine aldolase: Desdi_0857.
Glycine <=> L-Serine. 5,10-Methylenetetrahydrofolate + Glycine + H2O <=> Tetrahydrofolate + L-Serine (R00945, EC 2.1.2.1). Catalysed by glycine hydroxymethyltransferase: Desdi_3450.
L-Serine => Pyruvate. L-Serine <=> Pyruvate + Ammonia (R00220, EC 4.3.1.17, 4.3.1.19). Catalysed by L-serine dehydratase: Desdi_2721, Desdi_2722; threonine dehydratase: Desdi_0822, Desdi_0856.
(S)-1-Pyrroline-5-carboxylate => L-Proline. L-Proline + NAD+ <=> (S)-1-Pyrroline-5-carboxylate + NADH + H+ (R01248, EC 1.5.1.2). Catalysed by pyrroline-5-carboxylate reductase: Desdi_1625.
O-Phospho-L-serine => L-Cysteine. O-Phospho-L-serine + Hydrogen sulfide <=> L-Cysteine + Orthophosphate (R07274, EC 2.5.1.47). Catalysed by cysteine synthase: Desdi_0928, Desdi_1096.
L-Histidinol => L-Histidine. L-Histidinol + 2 NAD+ + H2O <=> L-Histidine + 2 NADH + 2 H+ (R01158, EC 1.1.1.23). Catalysed by histidinol dehydrogenase: Desdi_1235.
L-Leucine <=> 4-Methyl-2-oxopentanoate. L-Leucine + 2-Oxoglutarate <=> 4-Methyl-2-oxopentanoate + L-Glutamate (R01090, EC 2.6.1.42). Catalysed by branched-chain amino acid aminotransferase: Desdi_1612.

Modules complete in this genome
Lysine biosynthesis, DAP dehydrogenase pathway, aspartate => lysine (M00526)
Lysine biosynthesis, DAP aminotransferase pathway, aspartate => lysine (M00527)
Valine/isoleucine biosynthesis, pyruvate => valine / 2-oxobutanoate => isoleucine (M00019)
Serine biosynthesis, glycerate-3P => serine (M00020)
Cysteine biosynthesis, serine => cysteine (M00021)
Histidine biosynthesis, PRPP => histidine (M00026)
Ornithine biosynthesis, glutamate => ornithine (M00028)
Citrate cycle, first carbon oxidation, oxaloacetate => 2-oxoglutarate (M00010)
Glycolysis, core module involving three-carbon compounds (M00002)
PRPP biosynthesis, ribose-5P => PRPP (M00005)
Pentose phosphate pathway, non-oxidative phase, fructose-6P => ribose-5P (M00007)
Proline biosynthesis, glutamate => proline (M00015)
Threonine biosynthesis, aspartate => homoserine => threonine (M00018)
Isoleucine biosynthesis, threonine => 2-oxobutanoate => isoleucine (M00570)
Leucine biosynthesis, 2-oxoisovalerate => 2-oxoisocaproate (M00432)
Arginine biosynthesis, ornithine => arginine (M00844)
